Lipopolysaccharide biosynthesis in Dickeya dadantii (strain Ech703)
Subsystem of Path2Models BMID000000141100, a genome-scale metabolic model of Dickeya dadantii (strain Ech703). It holds 20 reactions and 27 genes.
The model assigns no subsystems; reactions are grouped by the KEGG pathway of their KEGG reaction, so a group may be only a fragment of its pathway. Arrows are two-way because the pipeline did not curate directions.

1. D-glycero-beta-D-manno-heptose-7-phosphate aldose-ketose-isomerase, EC 5.3.1.28
   sedoheptulose 7-phosphate(2-) <=> D-glycero-beta-D-manno-heptose 7-phosphate  (intracellular)
   Genes: Dd703_0924
   KEGG R05645

2. ATP:D-glycero-beta-D-manno-heptose 7-phosphate 1-phosphotransferase, EC 2.7.1.167
   H(+) + D-glycero-beta-D-manno-heptose 1,7-bisphosphate + ADP <=> D-glycero-beta-D-manno-heptose 7-phosphate + ATP  (intracellular)
   Genes: Dd703_0834
   KEGG R05646

3. D-glycero-beta-D-manno-heptose 1,7-bisphosphate 7-phosphohydrolase, EC 3.1.3.82
   D-glycero-beta-D-manno-heptose 1,7-bisphosphate + H2O <=> D-glycero-beta-D-manno-heptose 1-phosphate + phosphate  (intracellular)
   Genes: Dd703_0879 or MetaCyc_GHJU_892_MONOMER
   KEGG R05647

4. ATP:D-glycero-beta-D-manno-heptose 1-phosphate adenylyltransferase, EC 2.7.7.70
   H(+) + D-glycero-beta-D-manno-heptose 1-phosphate + ATP <=> diphosphate(3-) + ADP-D-glycero-D-manno-heptose(2-)  (intracellular)
   Genes: Dd703_0834 or MetaCyc_GHJU_847_MONOMER
   KEGG R05644

5. ADP-D-glycero-D-manno-heptose 6-epimerase, EC 5.1.3.20
   ADP-D-glycero-D-manno-heptose(2-) <=> ADP-L-glycero-beta-D-manno-heptose  (intracellular)
   Genes: Dd703_0173 or MetaCyc_GHJU_173_MONOMER
   KEGG R05176

6. CTP:3-deoxy-D-manno-octulosonate cytidylyltransferase, EC 2.7.7.38
   H(+) + diphosphate(3-) + CMP-3-deoxy-D-manno-octulosonate <=> CTP(3-) + 3-deoxy-D-manno-octulosonate  (intracellular)
   Genes: Dd703_2205 or MetaCyc_GHJU_2247_MONOMER
   KEGG R03351

7. 3-Deoxy-D-manno-octulosonate-8-phosphate 8-phosphohydrolase, EC 3.1.3.45
   phosphate + 3-deoxy-D-manno-octulosonate <=> 8-phosphonato-3-deoxy-D-manno-oct-2-ulosonate(3-) + H2O  (intracellular)
   Genes: Dd703_3653 or MetaCyc_GHJU_3728_MONOMER
   KEGG R03350

8. phosphoenolpyruvate:D-arabinose-5-phosphate C-(1-carboxyvinyl)transferase (phosphate-hydrolysing, 2-carboxy-2-oxoethyl-forming), EC 2.5.1.55, 4.1.2.16
   D-arabinose 5-phosphate + H2O + phosphoenolpyruvate <=> 8-phosphonato-3-deoxy-D-manno-oct-2-ulosonate(3-) + phosphate  (intracellular)
   Genes: Dd703_1859 or MetaCyc_GHJU_1899_MONOMER
   KEGG R03254

9. R05075, EC 2.3.1.-
   holo-[acyl-carrier protein] + Kdo2-lipid A(6-) <=> (KDO)2-(lauroyl)-lipid IVA + myristoyl-[acyl-carrier protein]  (intracellular)
   Genes: Dd703_2140
   KEGG R05075

10. R05146, EC 2.3.1.-
   (KDO)2-(lauroyl)-lipid IVA + holo-[acyl-carrier protein] <=> a dodecanoyl-[acp] + (KDO)2-lipid IVA  (intracellular)
   Genes: Dd703_1572
   KEGG R05146

11. CMP-3-deoxy-D-manno-oct-2-ulosonate:(KDO)-lipid IVA 3-deoxy-D-manno-oct-2-ulosonate transferase, EC 2.4.99.13
   H(+) + CMP + (KDO)2-lipid IVA <=> (KDO)-lipid IVA + CMP-3-deoxy-D-manno-octulosonate  (intracellular)
   Genes: Dd703_0165 or MetaCyc_GHJU_165_MONOMER
   KEGG R05074, R06285

12. CMP-3-deoxy-D-manno-oct-2-ulosonate:lipid IVA 3-deoxy-D-manno-oct-2-ulosonate transferase, EC 2.4.99.12
   H(+) + (KDO)-lipid IVA + CMP <=> lipid IVA(4-) + CMP-3-deoxy-D-manno-octulosonate  (intracellular)
   Genes: Dd703_0165 or MetaCyc_GHJU_165_MONOMER
   KEGG R04658

13. ATP:2,3,2',3'-tetrakis(3-hydroxytetradecanoyl)-D-glucosaminyl-beta-D-1,6-glucosaminyl-alpha-phosphate 4-O'-phosphotransferase, EC 2.7.1.130
   H(+) + lipid IVA(4-) + ADP <=> lipid A disaccharide + ATP  (intracellular)
   Genes: Dd703_2207 or MetaCyc_GHJU_2249_MONOMER
   KEGG R04657

14. UDP-2,3-bis(3-hydroxytetradecanoyl)glucosamine:2,3-bis-(3-hydroxytetradecanoyl)-alpha-D-glucosaminyl-1-phosphate 2,3-bis(3-hydroxytetradecanoyl)-glucosaminyltransferase, EC 2.4.1.182
   H(+) + lipid A disaccharide + UDP <=> UDP-2,3-bis(3-hydroxytetradecanoyl)-D-glucosamine(2-) + lipid X(2-)  (intracellular)
   Genes: Dd703_2967 or MetaCyc_GHJU_3026_MONOMER
   KEGG R04606

15. UDP-2,3-bis[(3R)-3-hydroxymyristoyl]-alpha-D-glucosamine 2,3-bis[(3R)-3-hydroxymyristoyl]-beta-D-glucosaminyl 1-phosphate phosphohydrolase, EC 3.6.1.54
   2 H(+) + lipid X(2-) + UMP(2-) <=> UDP-2,3-bis(3-hydroxytetradecanoyl)-D-glucosamine(2-) + H2O  (intracellular)
   Genes: Dd703_2663 or MetaCyc_GHJU_2709_MONOMER
   KEGG R04549

16. (3R)-3-hydroxymyristoyl-[acyl-carrier protein]:UDP-3-O-[(3R)-3-hydroxymyristoyl]-alpha-D-glucosamine N-acetyltransferase, EC 2.3.1.191
   UDP-2,3-bis(3-hydroxytetradecanoyl)-D-glucosamine(2-) + holo-[acyl-carrier protein] <=> (3R)-3-Hydroxytetradecanoyl-[acyl-carrier protein] + UDP-3-O-[(3R)-3-hydroxytetradecanoyl]-D-glucosamine(1-)  (intracellular)
   Genes: Dd703_2970
   KEGG R04550

17. (R)-3-Hydroxytetradecanoly-[acyl-carrier-protein]:UDP-N-acetyl-glucosamine 3-O-(3-hydroxytetradecanoyl)transferase, EC 2.3.1.129
   UDP-3-O-[(3R)-3-hydroxytetradecanoyl]-N-acetyl-alpha-D-glucosamine + holo-[acyl-carrier protein] <=> (3R)-3-Hydroxytetradecanoyl-[acyl-carrier protein] + UDP-N-acetyl-alpha-D-glucosamine(2-)  (intracellular)
   Genes: Dd703_2968
   KEGG R04567

18. UDP-3-O-[(3R)-3-hydroxymyristoyl]-N-acetylglucosamine amidohydrolase, EC 3.5.1.108
   H2O + UDP-3-O-[(3R)-3-hydroxytetradecanoyl]-N-acetyl-alpha-D-glucosamine <=> UDP-3-O-[(3R)-3-hydroxytetradecanoyl]-D-glucosamine(1-) + acetate  (intracellular)
   Genes: Dd703_0654 or MetaCyc_GHJU_667_MONOMER
   KEGG R04587

19. D-glycero-alpha-D-manno-heptose 1,7-bisphosphate 7-phosphohydrolase, EC 3.1.3.83
   H2O + D-glycero-alpha-D-manno-heptose 1,7-bisphosphate <=> D-glycero-alpha-D-manno-heptose 1-phosphate + phosphate  (intracellular)
   Genes: Dd703_0879
   KEGG R09771

20. D-glycero-alpha-D-manno-heptose 7-phosphate aldose-ketose-isomerase, EC 5.3.1.28
   sedoheptulose 7-phosphate(2-) <=> D-glycero-alpha-D-manno-heptose 7-phosphate  (intracellular)
   Genes: Dd703_0924
   KEGG R09769

Genes: Dd703_2205, MetaCyc_GHJU_2247_MONOMER, Dd703_3653, MetaCyc_GHJU_3728_MONOMER, Dd703_2207, MetaCyc_GHJU_2249_MONOMER, Dd703_2967, MetaCyc_GHJU_3026_MONOMER, Dd703_0924, Dd703_0879, MetaCyc_GHJU_892_MONOMER, Dd703_0834, MetaCyc_GHJU_847_MONOMER, Dd703_1572, Dd703_2140, Dd703_0165, MetaCyc_GHJU_165_MONOMER, Dd703_0173, MetaCyc_GHJU_173_MONOMER, Dd703_2663, MetaCyc_GHJU_2709_MONOMER, Dd703_1859, MetaCyc_GHJU_1899_MONOMER, Dd703_2970, Dd703_0654, MetaCyc_GHJU_667_MONOMER, Dd703_2968